One subsystem of 1496.3138.PATRIC.KEGGprot.bhi (csbl/cdifficile_diet_interactions), a genome-scale metabolic model of an organism or community that the file does not name: 8 reactions and 27 genes.
The model file names no subsystems; reactions are grouped by the subsystem or pathway that their identifiers have in BiGG, VMH, KEGG or MetaCyc, so a group may be only a fragment of its pathway.
The model names genes by KEGG entries, such as cdf:CD630_34410. These are probably homologs, not this organism's own genes.

1. Selenocystathionine L-homocysteine-lyase (deaminating), EC 4.4.1.8
   Selenocystathionine + H2O ⇌ Selenohomocysteine + NH3 + Pyruvate  (cytosol)
   Genes: cdf:CD630_34410 or cdf:CD630_26960 or fpe:Ferpe_0257 or cdc:CD196_2575 or cdf:CD630_24840

2. 5-methyltetrahydropteroyltri-L-glutamate:L-selenohomocysteine Se-methyltransferase, EC 2.1.1.13, 2.1.1.14
   5-Methyltetrahydropteroyltri-L-glutamate + Selenohomocysteine ⇌ Tetrahydropteroyltri-L-glutamate + Selenomethionine  (cytosol)
   Genes: cdf:CD630_35960 or eel:EUBELI_01383

3. Selenomethionine methanethiol-lyase (deaminating), EC 4.4.1.1, 4.4.1.11
   Selenomethionine + H2O ⇌ Methaneselenol + NH3 + 2-Oxobutyrate  (cytosol)
   Genes: cdf:CD630_35770 or cbi:CLJ_B0032

4. methaneselenol:NADP+ oxidoreductase, EC 1.8.1.9
   Methylselenic acid + 2 NADPH + 3 H+ ⇌ Methaneselenol + 2 H2O + 2 NADP  (cytosol)
   Genes: mcht:MCHIJ_41150 or chy:CHY_0560 or cdf:CD630_23560 or cdf:CD630_21170 or pdc:CDIF630_01876 or mkr:MKOR_10210 or psor:RSJ16_02515

5. Hydrogen selenide:NADP+ oxidoreductase, EC 1.8.1.-, 1.8.1.9
   Selenite + 3 NADPH + 4 H+ ⇌ Selenide + 3 H2O + 3 NADP  (cytosol)
   Genes: mcht:MCHIJ_41150 or chy:CHY_0560 or cdf:CD630_23560 or cdf:CD630_21170 or pdc:CDIF630_01876 or mkr:MKOR_10210 or psor:RSJ16_02515

6. Selenide,Water Dikinase, EC 2.7.9.3
   H2O + ATP + Selenide ⇌ Phosphate + AMP + H+ + Selenophosphate  (cytosol)
   Genes: cdf:CD630_24960

7. Selenocysteine synthase, EC 2.9.1.1
   Selenophosphate + L-Seryl-tRNA(Sec) ⇌ L-Selenocysteinyl-tRNA(Sec) + Phosphate + 2 H+  (cytosol)
   Genes: pdc:CDIF630_02742 or yfr:AW19_2793

8. ATP:selenate adenylyltransferase, EC 2.7.7.4
   Selenate + ATP ⇌ PPi + Adenylylselenate  (cytosol)
   Genes: dvn:HQ394_03370 or ebi:EbC_35320 or azz:DEW08_13305 or rpd:RPD_1153 or age:AA314_06455 or brk:CWS35_01960 or siw:GH266_22410 or cace:CACET_c13400

Genes: cdf:CD630_34410, cdf:CD630_26960, fpe:Ferpe_0257, cdc:CD196_2575, cdf:CD630_24840, mcht:MCHIJ_41150, chy:CHY_0560, cdf:CD630_23560, cdf:CD630_21170, pdc:CDIF630_01876, mkr:MKOR_10210, psor:RSJ16_02515, dvn:HQ394_03370, ebi:EbC_35320, azz:DEW08_13305, rpd:RPD_1153, age:AA314_06455, brk:CWS35_01960, siw:GH266_22410, cace:CACET_c13400, cdf:CD630_35770, cbi:CLJ_B0032, cdf:CD630_35960, eel:EUBELI_01383, pdc:CDIF630_02742, yfr:AW19_2793, cdf:CD630_24960

Subsystem: Selenocompound metabolism